One subsystem of 1196172.3 (emmamglass/PATHGENN), a genome-scale metabolic model of Listeria monocytogenes serotype 4b str. 02-1289: 14 reactions and 20 genes.
The model file names no subsystems; reactions are grouped by the subsystem or pathway that their identifiers have in BiGG, VMH, KEGG or MetaCyc, so a group may be only a fragment of its pathway.
The model names genes by KEGG entries, such as lmf:LMOf2365_1439. These are probably homologs, not this organism's own genes.

reaction | equation | compartment | EC | gene rule | PMID
UDP-N-acetylmuramate:NADP+ oxidoreductase | UDP-MurNAc + NADP <=> UDP-N-acetylglucosamine enolpyruvate + NADPH + H+ | cytosol | 1.1.1.158, 1.3.1.98 | lmf:LMOf2365_1439 | -
UDP-N-acetylmuramate:NADP+ oxidoreductase | UDP-MurNAc + NAD <=> NADH + H+ + UDP-N-acetylglucosamine enolpyruvate | cytosol | 1.1.1.158, 1.3.1.98 | lmf:LMOf2365_1439 | -
Udp-4-Deoxy-4-Formamido-L-Arabinose:Undecaprenyl-Phosphate 4-Deoxy-4-Formamido-L-Arabinosyltransferase | UDP-L-Ara4FN + H+ + Undecaprenylphosphate <=> Undecaprenyl phosphate alpha-L-Ara4FN + UDP | cytosol | 2.4.2.-, 2.7.8.30 | dao:Desac_2864 | -
chitobiose N-acetylglucosaminohydrolase | Chitobiose + H2O <=> 2 N-Acetyl-beta-D-glucosamine | cytosol | 3.2.1.52 | pmuc:ING2E5A_2261 or aaxa:NCTC10138_00181 or rbar:AWN76_000305 or abra:BN85314460 | -
Protein-N(pai)-phosphohistidine:sugar N(pai)-phosphotransferase | N-Acetylmuramate + Protein N-pros-phosphohistidine <=> Protein histidine + 2-acetamido-3-O-[(1R)-1-carboxylatoethyl]-2-deoxy-6-O-phosphonato-beta-D-glucopyranose | cytosol | 2.7.1.69 | lmn:LM5578_1099 | -
N-Acetylmuramate 6-Phosphate Hydro-Lyase (N-Acetyl-D-Glucosamine 6-Phosphate Forming) | 2-acetamido-3-O-[(1R)-1-carboxylatoethyl]-2-deoxy-6-O-phosphonato-beta-D-glucopyranose + H2O <=> D-Lactate + N-Acetyl-D-glucosamine 6-phosphate | cytosol | 4.2.1.126 | lmf:LMOf2365_1682 | -
N-Acetyl-D-glucosamine-6-phosphate amidohydrolase | N-Acetyl-D-glucosamine 6-phosphate + H2O <=> D-Glucosamine phosphate + Acetate | cytosol | 3.5.1.25 | lmf:LMOf2365_2141 or lmf:LMOf2365_0976 | -
D-Glucosamine-6-Phosphate Aminohydrolase (Ketol Isomerizing) | H2O + D-Glucosamine phosphate <=> NH3 + 6-O-phosphonato-beta-D-fructofuranose | cytosol | 3.5.99.6 | bag:Bcoa_0838 or lmf:LMOf2365_0977 or lmf:LMOf2365_2328 or lef:LJPFL01_0970 | -
Phosphoglucosamine Mutase | D-Glucosamine phosphate <=> D-Glucosamine1-phosphate | cytosol | 5.4.2.10 | lmf:LMOf2365_2151 | -
Glucosamine-1-Phosphate N-Acetyltransferase | Acetyl-CoA + D-Glucosamine1-phosphate => CoA + H+ + N-Acetyl-D-glucosamine1-phosphate | cytosol | 2.3.1.157 | lmf:LMOf2365_0209 | -
Udp-N-Acetylglucosamine Diphosphorylase | N-Acetyl-D-glucosamine1-phosphate + UTP <=> PPi + UDP-N-acetylglucosamine | cytosol | 2.7.7.23 | lmf:LMOf2365_0209 | -
Phosphoenolpyruvate:Udp-N-Acetyl-D-Glucosamine 1-Carboxyvinyl-Transferase | UDP-N-acetylglucosamine + Phosphoenolpyruvate => UDP-N-acetylglucosamine enolpyruvate + Phosphate | cytosol | 2.5.1.7 | lmf:LMOf2365_2499 or lmf:LMOf2365_2524 | -
UDP-N-acetyl-D-glucosamine 2-epimerase | UDP-N-acetylglucosamine <=> UDP-N-acetyl-D-mannosamine | cytosol | 5.1.3.14 | lmf:LMOf2365_2510 | -
N-Acetyl-D-glucosamine 6-phosphate 2-epimerase | N-Acetyl-D-glucosamine 6-phosphate <=> N-Acetylmannosamine 6-phosphate | cytosol | 5.1.3.9 | lmox:AX24_12170 | -

Subsystem: Amino sugar and nucleotide sugar metabolism